Gut microbiome atlas model msp_0720: Histidine metabolism
Organism: [Clostridium] sp. CAG:1024 (metagenomic species pangenome msp_0720)
7 reactions.
The model file names no subsystems; reactions are grouped by the subsystem or pathway that their identifiers have in BiGG, VMH, KEGG or MetaCyc, so a group may be only a fragment of its pathway.

- H2O + N-Formyl-L-glutamate <=> L-Glutamate + Formate in the cytosol. N-Formyl-L-glutamate amidohydrolase (EC 3.5.1.68), no gene assigned.
- L-Glutamate + Formamide => H2O + N-Formimino-L-glutamate in the cytosol. N-Formimino-L-glutamate formiminohydrolase (EC 3.5.3.8), no gene assigned.
- L-Glutamate + 5-Formiminotetrahydrofolate <=> Tetrahydrofolate + N-Formimino-L-glutamate in the cytosol. 5-Formiminotetrahydrofolate:L-glutamate N-formiminotransferase (EC 2.1.2.5), no gene assigned.
- 2-Oxoglutarate + L-histidinol-phosphate <=> L-Glutamate + imidazole acetol-phosphate in the cytosol. 5-Amino-2-oxopentanoate:2-oxoglutarate aminotransferase (EC 2.6.1.9), no gene assigned.
- H2O + 4-Imidazolone-5-propanoate => N-Formimino-L-glutamate in the cytosol. 4-imidazolone-5-propanoate amidohydrolase (EC 3.5.2.7), no gene assigned.
- 4-Imidazolone-5-propanoate => H2O + Urocanate in the cytosol. 4,5-Dihydro-4-oxo-5-imidazolepropanoate hydro-lyase (EC 4.2.1.49), no gene assigned.
- H2O + L-histidinol-phosphate => Phosphate + H+ + L-Histidinol in the cytosol. L-Histidinol-phosphate phosphohydrolase (EC 3.1.3.15), no gene assigned.